Cardiolipin Biosynthesis CL(18:4(6Z,9Z,12Z,15Z)/18:1(9Z)/20:5(5Z,8Z,11Z,14Z,17Z)/20:4(5Z,8Z,11Z,14Z)) (SMP0660363)

Organism: Rattus norvegicus
Category: Metabolite Pathway / Metabolic

Description
Cardiolipin (CL) is an important component of the inner mitochondrial membrane where it constitutes about 20% of the total lipid composition. It is essential for the optimal function of numerous enzymes that are involved in mitochondrial energy metabolism (Wikipedia). Cardiolipin biosynthesis occurs mainly in the mitochondria, but there also exists an alternative synthesis route for CDP-diacylglycerol that takes place in the endoplasmic reticulum. This second route may supplement this pathway. All membrane-localized enzymes are coloured dark green in the image. First, dihydroxyacetone phosphate (or glycerone phosphate) from glycolysis is used by the cytosolic enzyme glycerol-3-phosphate dehydrogenase [NAD(+)] to synthesize sn-glycerol 3-phosphate. Second, the mitochondrial outer membrane enzyme glycerol-3-phosphate acyltransferase esterifies an acyl-group to the sn-1 position of sn-glycerol 3-phosphate to form 1-acyl-sn-glycerol 3-phosphate (lysophosphatidic acid or LPA). Third, the enzyme 1-acyl-sn-glycerol-3-phosphate acyltransferase converts LPA into phosphatidic acid (PA or 1,2-diacyl-sn-glycerol 3-phosphate) by esterifying an acyl-group to the sn-2 position of the glycerol backbone. PA is then transferred to the inner mitochondrial membrane to continue cardiolipin synthesis. Fourth, magnesium-dependent phosphatidate cytidylyltransferase catalyzes the conversion of PA into CDP-diacylglycerol. Fifth, CDP-diacylglycerol--glycerol-3-phosphate 3-phosphatidyltransferase synthesizes phosphatidylglycerophosphate (PGP). Sixth, phosphatidylglycerophosphatase and protein-tyrosine phosphatase dephosphorylates PGP to form phosphatidylglycerol (PG). Last, cardiolipin synthase catalyzes the synthesis of cardiolipin by transferring a phosphatidyl group from a second CDP-diacylglycerol to PG. It requires a divalent metal cation cofactor.

References
PMID 15057822, PMID 22673903, PMID 15489334, PMID 15632090